Phenylalanine, tyrosine and tryptophan biosynthesis in Enterococcus faecalis
Subsystem of 657310.3 (emmamglass/Bacterial_Pathogens_GENRE_Database), a genome-scale metabolic model of Enterococcus faecalis. It holds 12 reactions and 19 genes.
The model file names no subsystems; reactions are grouped by the subsystem or pathway that their identifiers have in BiGG, VMH, KEGG or MetaCyc, so a group may be only a fragment of its pathway.
Identifiers like fva:FV113G1_16900 are KEGG genes, often of other species, which seem to stand in for this genome's matching genes.

- Pretyrosine + H+ => CO2 + L-Phenylalanine + H2O in the cytosol. L-Arogenate hydro-lyase (decarboxylating) (EC 4.2.1.51, 4.2.1.91), encoded by fva:FV113G1_16900 or bfd:NCTC4823_02427 or efl:EF62_1948 or ene:ENT_09580 or yro:CH64_3411 or ddn:DND132_2219.
- Anthranilate + PRPP => N-5-phosphoribosyl-anthranilate + PPi + H+ in the cytosol. ANPRT (EC 2.4.2.18), encoded by daa:AKL17_1428.
- Oxaloacetate + Pretyrosine <=> L-Aspartate + Prephenate in the cytosol. L-arogenate:2-oxoglutarate aminotransferase (EC 2.6.1.57, 2.6.1.78), encoded by mdv:C5Q96_00430.
- Prephenate + H+ => Phenylpyruvate + H2O + CO2 in the cytosol. Prephenate Dehydratase (EC 4.2.1.51, 4.2.1.91), encoded by fva:FV113G1_16900 or bfd:NCTC4823_02427 or efl:EF62_1948 or ene:ENT_09580 or yro:CH64_3411 or ddn:DND132_2219.
- NAD + Prephenate => NADH + CO2 + p-hydroxyphenylpyruvate in the cytosol. Prephenate Dehydrogenase (EC 1.3.1.12), encoded by ene:ENT_09550.
- Shikimate + NADP <=> NADPH + H+ + 3-Dehydroshikimate in the cytosol. Shikimate 5-Dehydrogenase (EC 1.1.1.25, 1.1.1.282), encoded by ptp:RCA23_c30470 or ene:ENT_09510.
- 5-Dehydroquinate <=> 3-Dehydroshikimate + H2O in the cytosol. 3-DEHYDROQUINATE-DEHYDRATASE-RXN (EC 4.2.1.10), encoded by efa:EF1731.
- ATP + Shikimate <=> ADP + H+ + 3-phosphoshikimate in the cytosol. ATP:shikimate 3-phosphotransferase (EC 2.7.1.71), encoded by efs:EFS1_1323.
- 3-phosphoshikimate + Phosphoenolpyruvate => 5-O--1-Carboxyvinyl-3-phosphoshikimate + Phosphate in the cytosol. 3-Phosphoshikimate 1-Carboxyvinyltransferase (EC 2.5.1.19), encoded by efs:EFS1_1322 or een:BBD30_05545.
- 5-O--1-Carboxyvinyl-3-phosphoshikimate => Phosphate + Chorismate in the cytosol. Chorismate Synthase (EC 4.2.3.5), encoded by efa:EF1564.
- H2O + Phosphoenolpyruvate + D-Erythrose4-phosphate => Phosphate + DAHP in the cytosol. Dahpsyn-Rxn.N (EC 2.5.1.54, 4.1.2.15), encoded by efa:EF1562.
- DAHP => Phosphate + 5-Dehydroquinate in the cytosol. 3-Dehydroquinate-Synthase-Rxn.D (EC 4.2.3.4), encoded by ene:ENT_09530 or cml:BN424_1542.

Genes: fva:FV113G1_16900, bfd:NCTC4823_02427, efl:EF62_1948, ene:ENT_09580, yro:CH64_3411, ddn:DND132_2219, efs:EFS1_1322, een:BBD30_05545, daa:AKL17_1428, efa:EF1731, efa:EF1564, ene:ENT_09530, cml:BN424_1542, mdv:C5Q96_00430, ene:ENT_09550, ptp:RCA23_c30470, ene:ENT_09510, efs:EFS1_1323, efa:EF1562